# Histidine metabolism - Salmonella enterica subsp. enterica serovar Gallinarum 287/91
KEGG pathway seg00340
Organism: Salmonella enterica subsp. enterica serovar Gallinarum 287/91 (Prokaryotes > Bacteria > Enterobacteria > Salmonella)
Projected from a reference pathway through KEGG orthologs, so not all of it need apply to this organism.
Class: Metabolism > Amino acid metabolism

[Histidine biosynthesis, PRPP => histidine (module M00026, complete in this genome)]
(1) 5-Phospho-alpha-D-ribose 1-diphosphate <=> 1-(5-Phospho-D-ribosyl)-ATP. 1-(5-Phospho-D-ribosyl)-ATP + Diphosphate <=> ATP + 5-Phospho-alpha-D-ribose 1-diphosphate (R01071, EC 2.4.2.17). Catalysed by ATP phosphoribosyltransferase: hisG (SG2101).
(2) 1-(5-Phospho-D-ribosyl)-ATP => Phosphoribosyl-AMP. 1-(5-Phospho-D-ribosyl)-ATP + H2O <=> Phosphoribosyl-AMP + Diphosphate (R04035, EC 3.6.1.31). Catalysed by phosphoribosyl-AMP cyclohydrolase / phosphoribosyl-ATP pyrophosphohydrolase: hisI (SG2108).
(3) Phosphoribosyl-AMP => 5-(5-Phospho-D-ribosylaminoformimino)-1-(5-phosphoribosyl)-imidazole-4-carboxamide. Phosphoribosyl-AMP + H2O <=> 5-(5-Phospho-D-ribosylaminoformimino)-1-(5-phosphoribosyl)-imidazole-4-carboxamide (R04037, EC 3.5.4.19). Catalysed by phosphoribosyl-AMP cyclohydrolase / phosphoribosyl-ATP pyrophosphohydrolase: hisI.
(4) 5-(5-Phospho-D-ribosylaminoformimino)-1-(5-phosphoribosyl)-imidazole-4-carboxamide <=> N-(5'-Phospho-D-1'-ribulosylformimino)-5-amino-1-(5''-phospho-D-ribosyl)-4-imidazolecarboxamide (R04640, EC 5.3.1.16). Catalysed by phosphoribosylformimino-5-aminoimidazole carboxamide ribotide isomerase: hisA (SG2106).
(5) N-(5'-Phospho-D-1'-ribulosylformimino)-5-amino-1-(5''-phospho-D-ribosyl)-4-imidazolecarboxamide => D-erythro-1-(Imidazol-4-yl)glycerol 3-phosphate. N-(5'-Phospho-D-1'-ribulosylformimino)-5-amino-1-(5''-phospho-D-ribosyl)-4-imidazolecarboxamide + L-Glutamine <=> D-erythro-1-(Imidazol-4-yl)glycerol 3-phosphate + 1-(5'-Phosphoribosyl)-5-amino-4-imidazolecarboxamide + L-Glutamate (R04558, EC 4.3.2.10). Catalysed by imidazole glycerol-phosphate synthase subunit HisF: hisF (SG2107); imidazole glycerol-phosphate synthase subunit HisH: hisH (SG2105).
(6) D-erythro-1-(Imidazol-4-yl)glycerol 3-phosphate => 3-(Imidazol-4-yl)-2-oxopropyl phosphate. D-erythro-1-(Imidazol-4-yl)glycerol 3-phosphate <=> 3-(Imidazol-4-yl)-2-oxopropyl phosphate + H2O (R03457, EC 4.2.1.19). Catalysed by imidazoleglycerol-phosphate dehydratase / histidinol-phosphatase: hisB (SG2104).
(7) 3-(Imidazol-4-yl)-2-oxopropyl phosphate <=> L-Histidinol phosphate. L-Histidinol phosphate + 2-Oxoglutarate <=> 3-(Imidazol-4-yl)-2-oxopropyl phosphate + L-Glutamate (R03243, EC 2.6.1.9). Catalysed by histidinol-phosphate aminotransferase: hisC (SG2103).
(8) L-Histidinol phosphate => L-Histidinol. L-Histidinol phosphate + H2O <=> L-Histidinol + Orthophosphate (R03013, EC 3.1.3.15). Catalysed by imidazoleglycerol-phosphate dehydratase / histidinol-phosphatase: hisB.
(9) L-Histidinol => L-Histidinal. L-Histidinol + NAD+ <=> L-Histidinal + NADH + H+ (R03012, EC 1.1.1.23). Catalysed by histidinol dehydrogenase: hisD (SG2102).
(10) L-Histidinal => L-Histidine. L-Histidinal + H2O + NAD+ <=> L-Histidine + NADH + H+ (R01163, EC 1.1.1.23). Catalysed by histidinol dehydrogenase: hisD.

[Histidine degradation, histidine => N-formiminoglutamate => glutamate (module M00045, complete in this genome)]
(1) L-Histidine => Urocanate. L-Histidine <=> Urocanate + Ammonia (R01168, EC 4.3.1.3). Catalysed by histidine ammonia-lyase: hutH (SG0769).
(2) Urocanate => 4-Imidazolone-5-propanoate. 4-Imidazolone-5-propanoate <=> Urocanate + H2O (R02914, EC 4.2.1.49). Catalysed by urocanate hydratase: SG0768.
(3) 4-Imidazolone-5-propanoate => N-Formimino-L-glutamate. 4-Imidazolone-5-propanoate + H2O <=> N-Formimino-L-glutamate (R02288, EC 3.5.2.7). Catalysed by imidazolonepropionase: hutI (SG0765).
(4) N-Formimino-L-glutamate => N-Formyl-L-glutamate. Reaction R02286. No gene is listed for this step.
(5) N-Formyl-L-glutamate => L-Glutamate. Reaction R00525. No gene is listed for this step.
  Alternative to steps 4-5: N-Formimino-L-glutamate => L-Glutamate. N-Formimino-L-glutamate + H2O <=> L-Glutamate + Formamide (R02285, EC 3.5.3.8). Catalysed by formiminoglutamase: hutG (SG0766).

[Modules complete in this genome]
  Histidine biosynthesis, PRPP => histidine (M00026)
  Histidine degradation, histidine => N-formiminoglutamate => glutamate (M00045)
